Path2Models BMID000000140226: Ubiquinone and other terpenoid-quinone biosynthesis
Organism: Streptococcus sanguinis (strain SK36)
6 reactions and 4 genes.
The model assigns no subsystems; reactions are grouped by the KEGG pathway of their KEGG reaction, so a group may be only a fragment of its pathway. Arrows are two-way because the pipeline did not curate directions.

1. NADH:menaquinone oxidoreductase (MNXR59431_i), EC 1.6.5.2
   H(+) + NADH(2-) + Menaquinone <=> NAD(+) + Menaquinol  (intracellular)
   Genes: SSA_0047

2. NADH:phylloquinone oxidoreductase (MNXR56398_i), EC 1.6.5.2
   H(+) + NADH(2-) + Phylloquinone <=> phyllohydroquinone + NAD(+)  (intracellular)
   Genes: SSA_0047

3. L-tyrosine:2-oxoglutarate aminotransferase (MNXR32524_i), EC 2.6.1.1, 2.6.1.5, 2.6.1.57, 2.6.1.9
   2-oxoglutarate + L-tyrosine zwitterion <=> 3-(4-hydroxyphenyl)pyruvate + L-glutamate  (intracellular)
   Genes: SSA_1449

4. chorismate hydroxymutase (MNXR3070_i), EC 5.4.4.2, 5.4.99.6
   chorismate(2-) <=> isochorismate(2-)  (intracellular)
   Genes: MetaCyc_GHEN_642_MONOMER

5. Polyisopentenylpyrolinate:4-hydroxybenzoate nonaprenyltransferase (MNXR59756_i), EC 2.5.1.-, 2.5.1.39
   H(+) + diphosphate(3-) + 4-Hydroxy-3-polyprenylbenzoate <=> 4-hydroxybenzoate + all-trans-Polyprenyl diphosphate  (intracellular)
   Genes: SSA_1015

6. all-trans-octaprenyl-diphosphate:4-hydroxybenzoate 3-octaprenyltransferase (MNXR55621_i), EC 2.5.1.-, 2.5.1.39
   4-hydroxybenzoate + all-trans-Octaprenyl diphosphate <=> diphosphate(3-) + 4-hydroxy-3-octaprenylbenzoate  (intracellular)
   Genes: SSA_1015

Genes: SSA_1015, SSA_0047, SSA_1449, MetaCyc_GHEN_642_MONOMER